Cardiolipin Biosynthesis CL(18:2(9Z,12Z)/18:1(11Z)/22:5(4Z,7Z,10Z,13Z,16Z)/22:5(4Z,7Z,10Z,13Z,16Z)) (SMP0079551, PW080567)

Organism: Bos taurus
Category: Metabolic
Propagated by homology from PW030230

Summary
Cardiolipin (CL) is an important component of the inner mitochondrial membrane where it constitutes about 20% of the total lipid composition. It is essential for the optimal function of numerous enzymes that are involved in mitochondrial energy metabolism. (Wikipedia) Cardiolipin biosynthesis occurs mainly in the mitochondria, but there also exists an alternative synthesis route for CDP-diacylglycerol that takes place in the endoplasmic reticulum. This second route may supplement this pathway. All membrane-localized enzymes are coloured dark green in the image. First, dihydroxyacetone phosphate (or glycerone phosphate) from glycolysis is used by the cytosolic enzyme glycerol-3-phosphate dehydrogenase [NAD(+)] to synthesize sn-glycerol 3-phosphate. Second, the mitochondrial outer membrane enzyme glycerol-3-phosphate acyltransferase esterifies an acyl-group to the sn-1 position of sn-glycerol 3-phosphate to form 1-acyl-sn-glycerol 3-phosphate (lysophosphatidic acid or LPA). Third, the enzyme 1-acyl-sn-glycerol-3-phosphate acyltransferase converts LPA into phosphatidic acid (PA or 1,2-diacyl-sn-glycerol 3-phosphate) by esterifying an acyl-group to the sn-2 position of the glycerol backbone. PA is then transferred to the inner mitochondrial membrane to continue cardiolipin synthesis. Fourth, magnesium-dependent phosphatidate cytidylyltransferase catalyzes the conversion of PA into CDP-diacylglycerol. Fifth, CDP-diacylglycerol--glycerol-3-phosphate 3-phosphatidyltransferase synthesizes phosphatidylglycerophosphate (PGP). Sixth, phosphatidylglycerophosphatase and protein-tyrosine phosphatase dephosphorylates PGP to form phosphatidylglycerol (PG). Last, cardiolipin synthase catalyzes the synthesis of cardiolipin by transferring a phosphatidyl group from a second CDP-diacylglycerol to PG. It requires a divalent metal cation cofactor.

Proteins
Glycerol-3-phosphate dehydrogenase [NAD(+)], cytoplasmic (GPD1, Q5EA88); Phosphatidate cytidylyltransferase 2 (CDS2, A0JNC1); Dihydroxyacetone phosphate acyltransferase (GNPAT, A4IF87); CDP-diacylglycerol--glycerol-3-phosphate 3-phosphatidyltransferase, mitochondrial (PGS1, Q2KJ28); CRLS1 protein (CRLS1, A5PJS7); Protein tyrosine phosphatase, mitochondrial 1 (PTPMT1, Q2NKZ7); 1-acyl-sn-glycerol-3-phosphate acyltransferase delta (AGPAT4, Q5E9R2)

Metabolites
CDP-DG(18:2(9Z,12Z)/18:1(11Z)); CDP-DG(22:5(4Z,7Z,10Z,13Z,16Z)/22:5(4Z,7Z,10Z,13Z,16Z)); CL(18:2(9Z,12Z)/18:1(11Z)/22:5(4Z,7Z,10Z,13Z,16Z)/22:5(4Z,7Z,10Z,13Z,16Z)); Coenzyme A; Cytidine monophosphate; Cytidine triphosphate; Dihydroxyacetone phosphate; Glycerol 3-phosphate; Hydrogen Ion; LPA(18:2(9Z,12Z)/0:0); Linoleoyl-CoA; NAD; NADH; PA(18:2(9Z,12Z)/18:1(11Z)); PG(18:2(9Z,12Z)/18:1(11Z)); PGP(18:2(9Z,12Z)/18:1(11Z)); Phosphate; Pyrophosphate; Water; cis-Vaccenoyl-CoA

Reactions and transport
1. NADH + Dihydroxyacetone phosphate + Hydrogen Ion => NAD + Glycerol 3-phosphate; catalyst: Glycerol-3-phosphate dehydrogenase [NAD(+)], cytoplasmic (GPD1)
2. Linoleoyl-CoA + Glycerol 3-phosphate => Coenzyme A + LPA(18:2(9Z,12Z)/0:0); catalyst: Dihydroxyacetone phosphate acyltransferase (GNPAT)
3. LPA(18:2(9Z,12Z)/0:0) + cis-Vaccenoyl-CoA => Coenzyme A + PA(18:2(9Z,12Z)/18:1(11Z)); catalyst: 1-acyl-sn-glycerol-3-phosphate acyltransferase delta (AGPAT4)
4. Transport: PA(18:2(9Z,12Z)/18:1(11Z)) [Mitochondrial Outer Membrane] => PA(18:2(9Z,12Z)/18:1(11Z)) [Mitochondrial Inner Membrane]
5. Cytidine triphosphate + PA(18:2(9Z,12Z)/18:1(11Z)) => CDP-DG(18:2(9Z,12Z)/18:1(11Z)) + Pyrophosphate; catalyst: Phosphatidate cytidylyltransferase 2 (CDS2); EC 2.7.7.41
6. CDP-DG(18:2(9Z,12Z)/18:1(11Z)) + Glycerol 3-phosphate => Cytidine monophosphate + PGP(18:2(9Z,12Z)/18:1(11Z)); catalyst: CDP-diacylglycerol--glycerol-3-phosphate 3-phosphatidyltransferase, mitochondrial (PGS1); EC 2.7.8.5
7. Water + PGP(18:2(9Z,12Z)/18:1(11Z)) => PG(18:2(9Z,12Z)/18:1(11Z)) + Phosphate; catalyst: Protein tyrosine phosphatase, mitochondrial 1 (PTPMT1)
8. PG(18:2(9Z,12Z)/18:1(11Z)) + CDP-DG(22:5(4Z,7Z,10Z,13Z,16Z)/22:5(4Z,7Z,10Z,13Z,16Z)) => Cytidine monophosphate + CL(18:2(9Z,12Z)/18:1(11Z)/22:5(4Z,7Z,10Z,13Z,16Z)/22:5(4Z,7Z,10Z,13Z,16Z)); catalyst: CRLS1 protein (CRLS1)

Linked pathways
Glycolysis via Dihydroxyacetone phosphate

References
PMID 22409430